One subsystem of AGORA2 Staphylococcus epidermidis NIH06004, a genome-scale metabolic model of Staphylococcus epidermidis NIH06004, version 2.01: 4 reactions and 7 genes.

- Adenine + 5-Phospho-alpha-D-ribose 1-diphosphate => AMP + Diphosphate in the cytosol. Adenine Phosphoribosyltransferase (EC 2.4.2.7, 2.4.2.8), encoded by HMPREF1389_RS02920 or EQW00_RS06090 [WP_001832698.1].
- Guanine + 5-Phospho-alpha-D-ribose 1-diphosphate => GMP + Diphosphate in the cytosol. Guanine Phosphoribosyltransferase (EC 2.4.2.22, 2.4.2.7, 2.4.2.8), encoded by HMPREF1389_RS00660 or hpt [WP_001832216.1].
- Hypoxanthine + 5-Phospho-alpha-D-ribose 1-diphosphate => IMP + Diphosphate in the cytosol. Hypoxanthine Phosphoribosyltransferase (Hypoxanthine) (EC 2.4.2.8), encoded by hpt [WP_001832216.1] or HMPREF1389_RS00660.
- 5-Phospho-alpha-D-ribose 1-diphosphate + uracil => Diphosphate + UMP in the cytosol. uracil phosphoribosyltransferase (EC 2.4.2.9), encoded by HMPREF1389_RS07505 and (upp [WP_001829916.1] or HMPREF1389_RS07505 or HMPREF1389_RS01070).

Subsystem: Nucleotide salvage pathway